One subsystem of blankName (saracardoso/Metabolic_Models), a genome-scale metabolic model of Homo sapiens: 61 reactions and 39 genes.

1. MAR01305, EC 1.14.99.1
   arachidonate + 2 O2 → prostaglandin G2  (endoplasmic reticulum)
   Genes: PTGS2 or PTGS1
   Evidence: PMID 4521806, 4776443 Closed in the default model.

2. MAR01307, EC 1.14.99.1
   2 H+ + prostaglandin G2 → H2O + prostaglandin H2  (endoplasmic reticulum)
   Genes: PTGS2 or PTGS1
   Evidence: PMID 4514999 Closed in the default model.

3. MAR01308, EC 5.3.99.4
   prostaglandin H2 → prostaglandin I2  (endoplasmic reticulum)
   Genes: PTGIS
   Evidence: PMID 15115769 Closed in the default model.

4. MAR01313, EC 5.3.99.5
   prostaglandin H2 → thromboxane A2  (endoplasmic reticulum)
   Genes: TBXAS1
   Evidence: PMID 7925341, 11465543

5. MAR01315
   H2O + thromboxane A2 → thromboxane B2  (endoplasmic reticulum) Closed in the default model.

6. MAR01310
   6-oxo-prostaglandin F1alpha → H2O + prostaglandin I2  (endoplasmic reticulum)
   Evidence: PMID 10534257 Closed in the default model.

7. NAD Dependent 11-Hydroxythromboxane B2 Dehydrogenase
   11-dehydro-thromboxane B2 + H+ + NADH ⇌ NAD+ + thromboxane B2  (cytosol)

8. MAR01319
   6-oxo-prostaglandin E1 + H+ + NADH ⇌ 6-oxo-prostaglandin F1alpha + NAD+  (cytosol)

9. MAR01318
   6-oxo-prostaglandin F1alpha → H2O + prostaglandin I2  (cytosol) Closed in the default model.

10. MAR01320
   6-oxo-prostaglandin F1alpha + 2 H+ + 2 NADH ⇌ H2O + 2 NAD+ + prostaglandin F1alpha  (cytosol)

11. MAR01321, EC 4.2.1.-
   H2O + prostaglandin A2 → prostaglandin E2  (cytosol)
   Genes: RPP14 or SCARF2
   Evidence: PMID 10200320, 234423 Closed in the default model.

12. MAR01324
   H2O + prostaglandin B2 ⇌ prostaglandin E2  (cytosol)
   Evidence: PMID 11447235

13. MAR01341, EC 3.1.-.-
   H2O + prostaglandin-PGE2-glyceryl ester ⇌ glycerol + H+ + prostaglandin E2  (cytosol)
   Evidence: PMID 11447235

14. MAR01342, EC 3.1.-.-
   H2O + prostaglandin-PGE2-1-glyceryl ester ⇌ glycerol + H+ + prostaglandin E2  (cytosol)
   Evidence: PMID 11447235

15. MAR01343, EC 3.1.-.-
   H2O + prostaglandin-PGE2-3-glyceryl ester ⇌ glycerol + H+ + prostaglandin E2  (cytosol)
   Evidence: PMID 11447235

16. MAR01347, EC 3.5.1.99
   2-arachidonoylglycerol + H2O ⇌ arachidonate + glycerol + H+  (cytosol)
   Genes: FAAH
   Evidence: PMID 12023533, 11585048

17. MAR01346, EC 3.5.1.99
   arachidonate + ethanolamine → anandamide + H2O  (cytosol)
   Genes: FAAH
   Evidence: PMID 11585048, 12023533, 12060782, 11585048

18. MAR01364
   arachidonate + O2- → 12-peroxy-(5Z,8Z,10E,14Z)-eicosatetraenoate + H+  (cytosol)
   Evidence: PMID 2123555 Closed in the default model.

19. MAR01365
   12-peroxy-(5Z,8Z,10E,14Z)-eicosatetraenoate + ascorbate + O2 → 11,15-cyclo-12,14-cycloperoxy-8-hydroperoxy-(5Z,9E)-eicosadienoate + monodehydroascorbate  (cytosol)
   Evidence: PMID 2123555

20. MAR01366
   11,15-cyclo-12,14-cycloperoxy-8-hydroperoxy-(5Z,9E)-eicosadienoate + 4 H+ ⇌ 11,15-cyclo-8,12,14-trihydroxy-(5Z,9E)-eicosadienoic acid + H2O  (cytosol)
   Evidence: PMID 2123555

21. MAR01322, EC 5.3.-.-
   prostaglandin A2 → prostaglandin C2  (cytosol)
   Evidence: PMID 234423 Closed in the default model.

22. MAR01323, EC 5.3.3.9
   prostaglandin B2 → prostaglandin C2  (cytosol)
   Evidence: PMID 234423 Closed in the default model.

23. MAR01328
   15-keto-prostaglandin F2alpha + H+ + NADH ⇌ NAD+ + prostaglandin F2alpha  (cytosol)

24. MAR01325, EC 1.1.1.188
   NAD+ + prostaglandin F2alpha → H+ + NADH + prostaglandin H2  (cytosol)
   Genes: AKR1C3 Closed in the default model.

25. MAR01312, EC 5.3.99.3
   prostaglandin H2 → prostaglandin E2  (cytosol)
   Genes: PTGES3 or PTGES2 or PTGES
   Evidence: PMID 10922363 Closed in the default model.

26. MAR01330, EC 5.3.99.2
   prostaglandin H2 → prostaglandin D2  (cytosol)
   Genes: PTGDS or HPGDS

27. MAR01329, EC 1.1.1.188
   H+ + NADPH + prostaglandin D2 → NADP+ + prostaglandin F2alpha  (cytosol)
   Genes: AKR1C3 Closed in the default model.

28. MAR01326, EC 1.1.1.188
   NADP+ + prostaglandin F2alpha → H+ + NADPH + prostaglandin H2  (cytosol)
   Genes: AKR1C3
   Evidence: PMID 12543809, 7948008

29. MAR01339, EC 5.3.99.5
   12(S)-HHT + H+ + malonic-dialdehyde ⇌ prostaglandin H2  (cytosol)
   Genes: TBXAS1
   Evidence: PMID 6812567, 6440597, 11097184, 6440597

30. MAR01327, EC 1.1.1.184, 1.1.1.189
   NADP+ + prostaglandin F2alpha → H+ + NADPH + prostaglandin E2  (cytosol)
   Genes: DHRS4 or CBR1 or CBR3 or AKR1C3 Closed in the default model.

31. MAR01336
   15-dehydro-prostaglandin D2 + H+ + NADPH ⇌ NADP+ + prostaglandin D2  (cytosol)

32. MAR01338
   15-deoxy-delta-12,14-PGD2 + H2O ⇌ prostaglandin D2  (cytosol)

33. MAR01383
   9-deoxy-delta12-PGD2 + H2O ⇌ 2 H+ + prostaglandin D2  (cytosol)
   Evidence: PMID 9755286

34. MAR01333
   H2O + prostaglandin J2 ⇌ prostaglandin D2  (endoplasmic reticulum)
   Evidence: PMID 9755286, 10200320, 10200320, 11786541, 8521498, 8521498, 11786541

35. MAR01334
   15-deoxy-PGD2 + H2O → prostaglandin D2  (cytosol)
   Evidence: PMID 8521498, 11786541 Closed in the default model.

36. MAR01335
   delta-12-prostaglandin J2 + H2O → prostaglandin D2  (endoplasmic reticulum)
   Evidence: PMID 9755286 Closed in the default model.

37. MAR01337
   13,14-dihydro-15-keto-PGD2 ⇌ 15-dehydro-prostaglandin D2 + 2 H+  (cytosol)

38. MAR01344, EC 1.1.1.141
   15-oxo-prostaglandin E2-glyceryl ester + H+ + NADPH ⇌ NADP+ + prostaglandin-PGE2-glyceryl ester  (cytosol)
   Genes: HPGD

39. MAR01345
   H2O + prostaglandin-PGB2-glyceryl ester ⇌ prostaglandin-PGE2-glyceryl ester  (cytosol)
   Evidence: PMID 11447235

40. MAR01350, EC 1.14.99.1
   2-arachidonoylglycerol + O2 → 12-hydroperoxyeicosatetraenoate-glyceryl-ester  (cytosol)
   Genes: PTGS2 or PTGS1
   Evidence: PMID 12244105

41. MAR01370, EC 2.5.1.18
   GSH + prostaglandin A2 ⇌ S-(PGA2)-glutathione  (cytosol)
   Genes: MGST1 or GSTO2 or GSTP1 or MGST2 or GSTT2 or GSTZ1 or GSTT2B or GSTM1 or GSTM5 or GSTM3 or MGST3 or PTGES or GSTO1 or HPGDS or GSTM4 or GSTA4 or GSTA3 or GSTA5 or GSTK1 or GSTM2 or GSTA1 or GSTA2
   Evidence: PMID 9755286

42. MAR01374
   15-deoxy-delta-12,14-PGJ2 + H2O ⇌ delta-12-prostaglandin J2  (cytosol)

43. MAR01373
   delta-12-prostaglandin J2 ⇌ prostaglandin J2  (cytosol)

44. MAR01332
   H2O + prostaglandin J2 → prostaglandin D2  (cytosol)
   Evidence: PMID 9755286, 10200320, 10200320, 11786541, 8521498, 8521498, 11786541 Closed in the default model.

45. MAR01367, EC 1.1.1.188, 2.5.1.18
   GSH + prostaglandin J2 ⇌ S-(PGJ2)-glutathione  (cytosol)
   Genes: MGST1 or GSTO2 or GSTP1 or MGST2 or GSTT2 or GSTZ1 or GSTT2B or GSTM1 or GSTM5 or GSTM3 or MGST3 or PTGES or GSTO1 or HPGDS or GSTM4 or GSTA4 or GSTA3 or GSTA5 or AKR1C3 or GSTK1 or GSTM2 or GSTA1 or GSTA2
   Evidence: PMID 9755286, 9755286

46. MAR01375
   15-deoxy-prostaglandin J2 + H2O ⇌ prostaglandin J2  (cytosol)
   Evidence: PMID 10200320, 8521498, 11786541

47. MAR01379, EC 2.5.1.18
   delta-12-prostaglandin J2 + GSH ⇌ S-(9-deoxy-delta9,12-PGD2)-glutathione  (cytosol)
   Genes: MGST1 or GSTO2 or GSTP1 or MGST2 or GSTT2 or GSTZ1 or GSTT2B or GSTM1 or GSTM5 or GSTM3 or MGST3 or PTGES or GSTO1 or HPGDS or GSTM4 or GSTA4 or GSTA3 or GSTA5 or GSTK1 or GSTM2 or GSTA1 or GSTA2
   Evidence: PMID 9755286

48. MAR01382, EC 1.1.1.188
   H+ + NADPH + S-(9-deoxy-delta9,12-PGD2)-glutathione ⇌ NADP+ + S-(11-OH-9-deoxy-delta9,12-PGD2)-glutathione  (cytosol)
   Genes: AKR1C3
   Evidence: PMID 9755286

49. MAR01376
   15-deoxy-prostaglandin J2 + H2O → delta-12-prostaglandin J2  (cytosol)
   Evidence: PMID 11786541, 8521498, 11786541, 8521498 Closed in the default model.

50. MAR01384, EC 2.5.1.18
   9-deoxy-delta12-PGD2 + GSH ⇌ S-(9-deoxy-delta12-PGD2)-glutathione  (cytosol)
   Genes: MGST1 or GSTO2 or GSTP1 or MGST2 or GSTT2 or GSTZ1 or GSTT2B or GSTM1 or GSTM5 or GSTM3 or MGST3 or PTGES or GSTO1 or HPGDS or GSTM4 or GSTA4 or GSTA3 or GSTA5 or GSTK1 or GSTM2 or GSTA1 or GSTA2
   Evidence: PMID 9755286

51. MAR01387, EC 1.1.1.188
   H+ + NADPH + S-(9-deoxy-delta12-PGD2)-glutathione ⇌ NADP+ + S-(11-hydroxy-9-deoxy-delta12-PGD2)-glutathione  (cytosol)
   Genes: AKR1C3
   Evidence: PMID 9755286

52. MAR01388, EC 1.13.11.33
   dihomo-gamma-linolenate + O2 → 15-HpETrE  (cytosol)
   Genes: ALOX15 or ALOX15B Closed in the default model.

53. MAR01389
   15(S)-HETrE + H2O → 15-HpETrE + 2 H+  (cytosol)
   Evidence: PMID 10617998, 1329675 Closed in the default model.

54. MAR01390, EC 1.14.99.1
   dihomo-gamma-linolenate + 2 O2 → prostaglandin G1  (cytosol)
   Genes: PTGS2 or PTGS1
   Evidence: PMID 9115911, 9732298 Closed in the default model.

55. MAR01391, EC 1.14.99.1
   dihomo-gamma-linolenate + 2 O2 → prostaglandin G1  (endoplasmic reticulum)
   Genes: PTGS2 or PTGS1
   Evidence: PMID 9115911, 9732298

56. MAR01393, EC 1.14.99.1
   2 H+ + prostaglandin G1 ⇌ H2O + prostaglandin H1  (endoplasmic reticulum)
   Genes: PTGS2 or PTGS1

57. MAR01395, EC 4.2.1.-
   H2O + prostaglandin A1 → prostaglandin E1  (cytosol)
   Genes: RPP14 or SCARF2
   Evidence: PMID 234423 Closed in the default model.

58. MAR01394, EC 5.3.99.3
   prostaglandin E1 → prostaglandin H1  (cytosol)
   Genes: PTGES3 or PTGES2 or PTGES
   Evidence: PMID 9732298, 9115911 Closed in the default model.

59. MAR01398, EC 2.5.1.18
   GSH + prostaglandin A1 ⇌ S-(PGA1)-glutathione  (cytosol)
   Genes: MGST1 or GSTO2 or GSTP1 or MGST2 or GSTT2 or GSTZ1 or GSTT2B or GSTM1 or GSTM5 or GSTM3 or MGST3 or PTGES or GSTO1 or HPGDS or GSTM4 or GSTA4 or GSTA3 or GSTA5 or GSTK1 or GSTM2 or GSTA1 or GSTA2
   Evidence: PMID 9755286

60. MAR01401, EC 5.3.3.9
   prostaglandin A1 → prostaglandin C1  (cytosol)
   Evidence: PMID 234423 Closed in the default model.

61. MAR01402, EC 5.3.3.9
   prostaglandin B1 → prostaglandin C1  (cytosol)
   Evidence: PMID 234423 Closed in the default model.

Subsystem: Prostaglandin biosynthesis